# Starch and sucrose metabolism - Neisseria meningitidis G2136 (serogroup B)
KEGG pathway nmd00500
Organism: Neisseria meningitidis G2136 (serogroup B) (Prokaryotes > Bacteria > Betaproteobacteria > Neisseria)
Genes are placed on KEGG's reference pathway by orthology. The organism may not use every step.
Only part of this genome's gene assignments is listed here.
Class: Metabolism > Carbohydrate metabolism

## Reactions
  D-Glucose 1-phosphate => UDP-glucose. UTP + D-Glucose 1-phosphate <=> Diphosphate + UDP-glucose (R00289, EC 2.7.7.9). Catalysed by UTP--glucose-1-phosphate uridylyltransferase: galU (NMBG2136_0576).
  D-Glucose => D-Glucose 6-phosphate. ATP + D-Glucose <=> ADP + D-Glucose 6-phosphate (R00299, EC 2.7.1.2). Catalysed by glucokinase: glk (NMBG2136_1288).
  beta-D-Glucose 1-phosphate <=> D-Glucose 6-phosphate (R11310, EC 5.4.2.6). Catalysed by beta-phosphoglucomutase: pgmB (NMBG2136_1712).
  Maltose => D-Glucose + beta-D-Glucose 1-phosphate. Maltose + Orthophosphate <=> D-Glucose + beta-D-Glucose 1-phosphate (R01555, EC 2.4.1.8). Catalysed by maltose phosphorylase: NMBG2136_1713.
